Pathway: 2-Oxocarboxylic acid metabolism - Mycoplasma bradburyae
KEGG pathway mbra01210
Organism: Mycoplasma bradburyae (Prokaryotes > Bacteria > Mycoplasmatota > Mycoplasma)
Projected from a reference pathway through KEGG orthologs, so not all of it need apply to this organism.
Class: Pathway map

2-Oxocarboxylic acids, also called 2-oxo acids and alpha-keto acids, are the most elementary set of metabolites that includes pyruvate (2-oxopropanoate), 2-oxobutanoate, oxaloacetate (2-oxosuccinate) and 2-oxoglutarate. This diagram illustrates the architecture of chain extension and modification reaction modules for 2-oxocarboxylic acids. The chain extension module RM001 is a tricarboxylic pathway where acetyl-CoA derived carbon is used to extend the chain length by one. The chain modification modules RM002 (including RM032) and RM033, together with a reductive amination step (RC00006 or RC00036), generate basic and branched-chain amino acids, respectively. The modification module RM030 is used in the biosynthesis of glucosinolates, a class of plant secondary metabolites, for conversion to oxime followed by addition of thio-glucose moiety. Furthermore, the chain extension from 2-oxoadipate to 2-oxosuberate is followed by coenzyme B biosynthesis in methonogenic archaea.

Reactions:
  2-Oxoglutarate => Succinyl-CoA. 2-Oxoglutarate + CoA + NAD+ <=> Succinyl-CoA + CO2 + NADH + H+ (R08549, EC 1.2.1.105). Catalysed by dihydrolipoyl dehydrogenase: lpdA (NMG68_02435).
  2-Oxoadipate => Glutaryl-CoA. 2-Oxoadipate + CoA + NAD+ <=> Glutaryl-CoA + CO2 + NADH + H+ (R01933, EC 1.2.1.-). Catalysed by dihydrolipoyl dehydrogenase: lpdA.
  Pyruvate => Acetyl-CoA. Pyruvate + CoA + NAD+ <=> Acetyl-CoA + CO2 + NADH + H+ (R00209, EC 1.2.1.104). Catalysed by pyruvate dehydrogenase E1 component subunit alpha: pdhA (NMG68_02450); pyruvate dehydrogenase E1 component subunit beta: NMG68_02445; dihydrolipoyl dehydrogenase: lpdA; pyruvate dehydrogenase E2 component (dihydrolipoyllysine-residue acetyltransferase): NMG68_02440.
  3-Methyl-2-oxobutanoic acid => 2-Methylpropanoyl-CoA. 3-Methyl-2-oxobutanoic acid + CoA + NAD+ <=> 2-Methylpropanoyl-CoA + CO2 + NADH + H+ (R01210, EC 1.2.1.25). Catalysed by dihydrolipoyl dehydrogenase: lpdA.
  (S)-3-Methyl-2-oxopentanoic acid => (S)-2-Methylbutanoyl-CoA. (S)-3-Methyl-2-oxopentanoic acid + CoA + NAD+ <=> (S)-2-Methylbutanoyl-CoA + CO2 + NADH + H+ (R03171, EC 1.2.1.25). Catalysed by dihydrolipoyl dehydrogenase: lpdA.
  4-Methyl-2-oxopentanoate => 3-Methylbutanoyl-CoA. 4-Methyl-2-oxopentanoate + CoA + NAD+ <=> 3-Methylbutanoyl-CoA + CO2 + NADH + H+ (R01651, EC 1.2.1.25). Catalysed by dihydrolipoyl dehydrogenase: lpdA.

Modules complete in this genome:
  Pyruvate oxidation, pyruvate => acetyl-CoA (M00307)
